Pathway: Metabolic pathways - Rhizobium bangladeshense (part 3 of 9)
KEGG pathway rban01100
Organism: Rhizobium bangladeshense (Prokaryotes > Bacteria > Alphaproteobacteria > Rhizobium)
Derived from the reference map by orthology, which does not show that the pathway is active here.
Only part of this genome's gene assignments is listed here.

## Ectoine biosynthesis, aspartate => ectoine (module M00033, complete in this genome)
Step 1: L-Aspartate <=> 4-Phospho-L-aspartate. Reaction R00480 (J2J98_19095, J2J98_27710), as in step 1 of module M00016.
Step 2: 4-Phospho-L-aspartate <=> L-Aspartate 4-semialdehyde. Reaction R02291 (J2J98_20830, J2J98_26070), as in step 2 of module M00016.
Step 3: L-Aspartate 4-semialdehyde <=> L-2,4-Diaminobutanoate. L-Glutamate + L-Aspartate 4-semialdehyde <=> 2-Oxoglutarate + L-2,4-Diaminobutanoate (R06977, EC 2.6.1.76). Catalysed by diaminobutyrate-2-oxoglutarate transaminase: ectB (J2J98_26130); L-2,4-diaminobutyrate transaminase: J2J98_21020, J2J98_26225.
Step 4: L-2,4-Diaminobutanoate <=> N(gamma)-Acetyldiaminobutyrate. L-2,4-Diaminobutanoate + Acetyl-CoA <=> N(gamma)-Acetyldiaminobutyrate + CoA (R06978, EC 2.3.1.178). Catalysed by L-2,4-diaminobutyric acid acetyltransferase: J2J98_26540.
Step 5: N(gamma)-Acetyldiaminobutyrate <=> Ectoine. N(gamma)-Acetyldiaminobutyrate <=> H2O + Ectoine (R06979, EC 4.2.1.108). Catalysed by L-ectoine synthase: J2J98_26515, J2J98_26525.

## Glucuronate degradation, glucuronate => pyruvate + glyceraldehyde-3P (module M00061, complete in this genome)
Step 1: D-Glucuronate <=> D-Fructuronate (R01482, EC 5.3.1.12). Catalysed by glucuronate isomerase: uxaC (J2J98_00455).
Step 2: D-Fructuronate <=> D-Mannonate. D-Mannonate + NAD+ <=> D-Fructuronate + NADH + H+ (R02454, EC 1.1.1.57). Catalysed by fructuronate reductase: J2J98_00450.
Step 3: D-Mannonate <=> 2-Dehydro-3-deoxy-D-gluconate. D-Mannonate <=> 2-Dehydro-3-deoxy-D-gluconate + H2O (R05606, EC 4.2.1.8). Catalysed by mannonate dehydratase: J2J98_10310, uxuA (J2J98_29350).
Step 4: 2-Dehydro-3-deoxy-D-gluconate <=> 2-Dehydro-3-deoxy-6-phospho-D-gluconate. ATP + 2-Dehydro-3-deoxy-D-gluconate <=> ADP + 2-Dehydro-3-deoxy-6-phospho-D-gluconate (R01541, EC 2.7.1.45). Catalysed by 2-dehydro-3-deoxygluconokinase: J2J98_15620.
Step 5: 2-Dehydro-3-deoxy-6-phospho-D-gluconate <=> Pyruvate + D-Glyceraldehyde 3-phosphate. 2-Dehydro-3-deoxy-6-phospho-D-gluconate <=> D-Glyceraldehyde 3-phosphate + Pyruvate (R05605, EC 4.1.2.14). Catalysed by 2-dehydro-3-deoxyphosphogluconate aldolase / (4S)-4-hydroxy-2-oxoglutarate aldolase: J2J98_18505.

## Tyrosine degradation, tyrosine => homogentisate (module M00044, complete in this genome)
Step 1: L-Tyrosine <=> 3-(4-Hydroxyphenyl)pyruvate. L-Tyrosine + 2-Oxoglutarate <=> 3-(4-Hydroxyphenyl)pyruvate + L-Glutamate (R00734, EC 2.6.1.1, 2.6.1.57, 2.6.1.9). Catalysed by aspartate aminotransferase: J2J98_15110, J2J98_26630; histidinol-phosphate aminotransferase: J2J98_06665, J2J98_19365, J2J98_20395, J2J98_26700; aromatic-amino-acid transaminase: J2J98_23540.
Step 2: 3-(4-Hydroxyphenyl)pyruvate <=> Homogentisate. 3-(4-Hydroxyphenyl)pyruvate + Oxygen <=> Homogentisate + CO2 (R02521, EC 1.13.11.27). Catalysed by 4-hydroxyphenylpyruvate dioxygenase: hppD (J2J98_08710).
Step 3: Homogentisate <=> 4-Maleylacetoacetate. Homogentisate + Oxygen <=> 4-Maleylacetoacetate (R02519, EC 1.13.11.5). Catalysed by homogentisate 1,2-dioxygenase: J2J98_08715.
Step 4: 4-Maleylacetoacetate <=> 4-Fumarylacetoacetate (R03181, EC 5.2.1.2). Catalysed by maleylacetoacetate isomerase: maiA (J2J98_08725), maiA (J2J98_12080).
Step 5: 4-Fumarylacetoacetate <=> Acetoacetate + Fumarate. Acetoacetate + Fumarate <=> 4-Fumarylacetoacetate + H2O (R01364, EC 3.7.1.2). Catalysed by fumarylacetoacetate (FAA) hydrolase: J2J98_08720.

## Histidine degradation, histidine => N-formiminoglutamate => glutamate (module M00045, complete in this genome)
Step 1: L-Histidine <=> Urocanate. L-Histidine <=> Urocanate + Ammonia (R01168, EC 4.3.1.3). Catalysed by histidine ammonia-lyase: J2J98_01735, J2J98_23855, hutH (J2J98_24350), J2J98_24395.
Step 2: Urocanate <=> 4-Imidazolone-5-propanoate. 4-Imidazolone-5-propanoate <=> Urocanate + H2O (R02914, EC 4.2.1.49). Catalysed by urocanate hydratase: J2J98_01710, J2J98_24340.
Step 3: 4-Imidazolone-5-propanoate <=> N-Formimino-L-glutamate. 4-Imidazolone-5-propanoate + H2O <=> N-Formimino-L-glutamate (R02288, EC 3.5.2.7). Catalysed by imidazolonepropionase: J2J98_24355.
Step 4: N-Formimino-L-glutamate <=> N-Formyl-L-glutamate. N-Formimino-L-glutamate + H2O <=> N-Formyl-L-glutamate + Ammonia (R02286, EC 3.5.3.13). Catalysed by formimidoylglutamate deiminase: J2J98_24360.
Step 5: N-Formyl-L-glutamate <=> L-Glutamate. N-Formyl-L-glutamate + H2O <=> Formate + L-Glutamate (R00525, EC 3.5.1.68). Catalysed by N-formylglutamate deformylase: hutG (J2J98_24345).

## NAD biosynthesis, aspartate => quinolinate => NAD (module M00115, complete in this genome)
Step 1: L-Aspartate <=> Iminoaspartate. L-Aspartate + Oxygen <=> Iminoaspartate + Hydrogen peroxide (R00481, EC 1.4.3.16). Catalysed by L-aspartate oxidase: J2J98_25985.
Step 2: Iminoaspartate <=> Quinolinate. Quinolinate + 2 H2O + Orthophosphate <=> Iminoaspartate + Glycerone phosphate (R04292, EC 2.5.1.72). Catalysed by quinolinate synthase: nadA (J2J98_25990).
Step 3: Quinolinate <=> Nicotinate D-ribonucleotide. Nicotinate D-ribonucleotide + Diphosphate + CO2 <=> Quinolinate + 5-Phospho-alpha-D-ribose 1-diphosphate (R03348, EC 2.4.2.19). Catalysed by nicotinate-nucleotide pyrophosphorylase (carboxylating): J2J98_25980.
Step 4: Nicotinate D-ribonucleotide <=> Deamino-NAD+. ATP + Nicotinate D-ribonucleotide <=> Diphosphate + Deamino-NAD+ (R03005, EC 2.7.7.18). Catalysed by nicotinate-nucleotide adenylyltransferase: J2J98_20700.
Step 5: Deamino-NAD+ <=> NAD+. ATP + Deamino-NAD+ + Ammonia <=> AMP + Diphosphate + NAD+ (R00189, EC 6.3.1.5). Catalysed by NAD+ synthase: nadE (J2J98_05985), J2J98_11870.

## Coenzyme A biosynthesis, pantothenate => CoA (module M00120, complete in this genome)
Step 1: Pantothenate <=> D-4'-Phosphopantothenate. ATP + Pantothenate <=> ADP + D-4'-Phosphopantothenate (R03018, EC 2.7.1.33). Catalysed by type I pantothenate kinase: J2J98_00200.
Step 2: D-4'-Phosphopantothenate <=> (R)-4'-Phosphopantothenoyl-L-cysteine. CTP + D-4'-Phosphopantothenate + L-Cysteine <=> CMP + Diphosphate + (R)-4'-Phosphopantothenoyl-L-cysteine (R04231, EC 6.3.2.5). Catalysed by phosphopantothenoylcysteine decarboxylase / phosphopantothenate---cysteine ligase: coaBC (J2J98_01690).
Step 3: (R)-4'-Phosphopantothenoyl-L-cysteine <=> Pantetheine 4'-phosphate. (R)-4'-Phosphopantothenoyl-L-cysteine <=> Pantetheine 4'-phosphate + CO2 (R03269, EC 4.1.1.36). Catalysed by phosphopantothenoylcysteine decarboxylase / phosphopantothenate---cysteine ligase: coaBC.
Step 4: Pantetheine 4'-phosphate <=> Dephospho-CoA. ATP + Pantetheine 4'-phosphate <=> Diphosphate + Dephospho-CoA (R03035, EC 2.7.7.3). Catalysed by pantetheine-phosphate adenylyltransferase: coaD (J2J98_10590).
Step 5: Dephospho-CoA <=> CoA. ATP + Dephospho-CoA <=> ADP + CoA (R00130, EC 2.7.1.24). Catalysed by dephospho-CoA kinase: J2J98_00025.

## Galactonate degradation, De Ley-Doudoroff pathway, galactonate => glycerate-3P (module M00552, complete in this genome)
Step 1: D-Galactonate <=> 2-Dehydro-3-deoxy-D-galactonate. D-Galactonate <=> 2-Dehydro-3-deoxy-D-galactonate + H2O (R03033, EC 4.2.1.6). Catalysed by galactonate dehydratase: dgoD (J2J98_18830), J2J98_24480, J2J98_24510.
Step 2: 2-Dehydro-3-deoxy-D-galactonate <=> 2-Dehydro-3-deoxy-6-phospho-D-galactonate. ATP + 2-Dehydro-3-deoxy-D-galactonate <=> ADP + 2-Dehydro-3-deoxy-6-phospho-D-galactonate (R03387, EC 2.7.1.58). Catalysed by 2-dehydro-3-deoxygalactonokinase: J2J98_04190.
Step 3: 2-Dehydro-3-deoxy-6-phospho-D-galactonate <=> D-Glyceraldehyde 3-phosphate. 2-Dehydro-3-deoxy-6-phospho-D-galactonate <=> Pyruvate + D-Glyceraldehyde 3-phosphate (R01064, EC 4.1.2.21). Catalysed by 2-dehydro-3-deoxyphosphogalactonate aldolase: J2J98_04185.
Step 4: D-Glyceraldehyde 3-phosphate <=> 3-Phospho-D-glyceroyl phosphate. Reaction R01061 (gap), as in step 2 of module M00002.
Step 5: 3-Phospho-D-glyceroyl phosphate <=> 3-Phospho-D-glycerate. Reaction R01512 (J2J98_17775), as in step 3 of module M00002.

## Molybdenum cofactor biosynthesis, GTP => molybdenum cofactor (module M00880, complete in this genome)
Step 1: GTP <=> (8S)-3',8-Cyclo-7,8-dihydroguanosine 5'-triphosphate. GTP + S-Adenosyl-L-methionine + Reduced acceptor <=> (8S)-3',8-Cyclo-7,8-dihydroguanosine 5'-triphosphate + 5'-Deoxyadenosine + L-Methionine + Acceptor (R09394, EC 4.1.99.22). Catalysed by GTP 3',8-cyclase: moaA (J2J98_11990).
Step 2: (8S)-3',8-Cyclo-7,8-dihydroguanosine 5'-triphosphate <=> Precursor Z. (8S)-3',8-Cyclo-7,8-dihydroguanosine 5'-triphosphate + H2O <=> Precursor Z + Diphosphate (R11372, EC 4.6.1.17). Catalysed by cyclic pyranopterin monophosphate synthase: moaC (J2J98_10865).
Step 3: Precursor Z <=> Molybdopterin. Precursor Z + 2 Thiocarboxy-[sulfur-carrier protein] <=> Molybdopterin + 2 Sulfur-carrier protein (R09395, EC 2.8.1.12). Catalysed by molybdopterin synthase catalytic subunit: J2J98_07355.
Step 4: Molybdopterin <=> Adenylated molybdopterin. ATP + Molybdopterin <=> Diphosphate + Adenylated molybdopterin (R09726, EC 2.7.7.75). Catalysed by molybdopterin adenylyltransferase: moaB (J2J98_04275).
Step 5: Adenylated molybdopterin <=> Molybdoenzyme molybdenum cofactor. Adenylated molybdopterin + Molybdate <=> Molybdoenzyme molybdenum cofactor + AMP + H2O (R09735, EC 2.10.1.1). Catalysed by molybdopterin molybdotransferase: J2J98_10870.

## Adenine ribonucleotide biosynthesis, IMP => ADP,ATP (module M00049, complete in this genome)
Step 1: IMP <=> N6-(1,2-Dicarboxyethyl)-AMP. GTP + IMP + L-Aspartate <=> GDP + Orthophosphate + N6-(1,2-Dicarboxyethyl)-AMP (R01135, EC 6.3.4.4). Catalysed by adenylosuccinate synthase: J2J98_16880.
Step 2: N6-(1,2-Dicarboxyethyl)-AMP <=> AMP. N6-(1,2-Dicarboxyethyl)-AMP <=> Fumarate + AMP (R01083, EC 4.3.2.2). Catalysed by adenylosuccinate lyase: J2J98_11400.
Step 3: AMP <=> ADP. ATP + AMP <=> 2 ADP (R00127, EC 2.7.4.3). Catalysed by adenylate kinase: J2J98_08450.
Step 4: ADP <=> ATP. ATP + NDP <=> ADP + Nucleoside triphosphate (R00331, EC 2.7.4.6). Catalysed by nucleoside-diphosphate kinase: ndk.

## C1-unit interconversion, prokaryotes (module M00140, complete in this genome)
Step 1: Tetrahydrofolate <=> 5,10-Methylenetetrahydrofolate. 5,10-Methylenetetrahydrofolate + Glycine + H2O <=> Tetrahydrofolate + L-Serine (R00945, EC 2.1.2.1). Catalysed by glycine hydroxymethyltransferase: J2J98_07520.
Step 2: 5,10-Methylenetetrahydrofolate <=> 5,10-Methenyltetrahydrofolate. 5,10-Methylenetetrahydrofolate + NADP+ <=> 5,10-Methenyltetrahydrofolate + NADPH (R01220, EC 1.5.1.5). Catalysed by methylenetetrahydrofolate dehydrogenase (NADP+) / methenyltetrahydrofolate cyclohydrolase: folD (J2J98_03450), folD (J2J98_25870).
Step 3: 5,10-Methenyltetrahydrofolate <=> 10-Formyltetrahydrofolate. 5,10-Methenyltetrahydrofolate + H2O <=> 10-Formyltetrahydrofolate + H+ (R01655, EC 3.5.4.9). Catalysed by methylenetetrahydrofolate dehydrogenase (NADP+) / methenyltetrahydrofolate cyclohydrolase: folD.
Step 4: 10-Formyltetrahydrofolate <=> Tetrahydrofolate. Tetrahydrofolate + Formate + ATP <=> ADP + Orthophosphate + 10-Formyltetrahydrofolate (R00943, EC 6.3.4.3). Catalysed by formate--tetrahydrofolate ligase: J2J98_15500.

## Glycine cleavage system (module M00621, complete in this genome)
Step 1: Glycine + Lipoylprotein <=> [Protein]-S8-aminomethyldihydrolipoyllysine + CO2 (R03425, EC 1.4.4.2). Catalysed by glycine cleavage system P protein (glycine dehydrogenase): gcvP (J2J98_11260).
Step 2: [Protein]-S8-aminomethyldihydrolipoyllysine + Tetrahydrofolate <=> Dihydrolipoylprotein + 5,10-Methylenetetrahydrofolate + Ammonia (R04125, EC 2.1.2.10). Catalysed by glycine cleavage system T protein (aminomethyltransferase): gcvT (J2J98_11250), J2J98_25820, J2J98_25865.
Step 3: Dihydrolipoylprotein <=> Lipoylprotein. Dihydrolipoylprotein + NAD+ <=> Lipoylprotein + NADH + H+ (R03815, EC 1.8.1.4). Catalysed by dihydrolipoyl dehydrogenase: lpdA, J2J98_19765.
Step 4: From the substrate of step 2: Glycine + Tetrahydrofolate <=> Ammonia + 5,10-Methylenetetrahydrofolate. Glycine + Tetrahydrofolate + NAD+ <=> 5,10-Methylenetetrahydrofolate + Ammonia + CO2 + NADH + H+ (R01221, EC 1.4.1.27). Catalysed by glycine cleavage system P protein (glycine dehydrogenase): gcvP; dihydrolipoyl dehydrogenase: lpdA, J2J98_19765; glycine cleavage system T protein (aminomethyltransferase): gcvT, J2J98_25820, J2J98_25865; glycine cleavage system H protein: gcvH (J2J98_11255).

## Leucine biosynthesis, 2-oxoisovalerate => 2-oxoisocaproate (module M00432, complete in this genome)
Step 1: 3-Methyl-2-oxobutanoic acid + Acetyl-CoA <=> alpha-Isopropylmalate. alpha-Isopropylmalate + CoA <=> Acetyl-CoA + 3-Methyl-2-oxobutanoic acid + H2O (R01213, EC 2.3.3.13). Catalysed by 2-isopropylmalate synthase: J2J98_07105, leuA (J2J98_15445).
Step 2: alpha-Isopropylmalate => (2R,3S)-3-Isopropylmalate. alpha-Isopropylmalate <=> 2-Isopropylmaleate + H2O (R03968, EC 4.2.1.33). Catalysed by 3-isopropylmalate/(R)-2-methylmalate dehydratase large subunit: leuC (J2J98_20165); 3-isopropylmalate/(R)-2-methylmalate dehydratase small subunit: leuD (J2J98_20800). Then: (2R,3S)-3-Isopropylmalate <=> 2-Isopropylmaleate + H2O (R04001, EC 4.2.1.33). Catalysed by 3-isopropylmalate/(R)-2-methylmalate dehydratase large subunit: leuC; 3-isopropylmalate/(R)-2-methylmalate dehydratase small subunit: leuD.
Step 3: (2R,3S)-3-Isopropylmalate <=> 4-Methyl-2-oxopentanoate. (2R,3S)-3-Isopropylmalate + NAD+ <=> (2S)-2-Isopropyl-3-oxosuccinate + NADH + H+ (R04426, EC 1.1.1.85). Catalysed by 3-isopropylmalate dehydrogenase: leuB (J2J98_20810). Then: 4-Methyl-2-oxopentanoate + CO2 <=> (2S)-2-Isopropyl-3-oxosuccinate (R01652). Non-enzymatic.

## Fatty acid biosynthesis, initiation (module M00082, complete in this genome)
Step 1: Acetyl-CoA <=> Malonyl-CoA. ATP + Acetyl-CoA + HCO3- <=> ADP + Orthophosphate + Malonyl-CoA (R00742, EC 6.4.1.2). Catalysed by acetyl-CoA carboxylase, biotin carboxylase subunit: accC (J2J98_09465); acetyl-CoA carboxylase carboxyl transferase subunit alpha: J2J98_19460; acetyl-CoA carboxylase carboxyl transferase subunit beta: J2J98_00115; acetyl-CoA/propionyl-CoA/long-chain acyl-CoA carboxylase, biotin carboxylase, biotin carboxyl carrier protein: J2J98_27345.
Step 2: Malonyl-CoA <=> Malonyl-[acyl-carrier protein]. Malonyl-CoA + Acyl-carrier protein <=> CoA + Malonyl-[acyl-carrier protein] (R01626, EC 2.3.1.39). Catalysed by [acyl-carrier-protein] S-malonyltransferase: fabD (J2J98_07215).
Step 3: From the substrate of step 1: Acetyl-CoA <=> Acetyl-[acyl-carrier protein]. Reaction R01624.
Step 4: Acetyl-[acyl-carrier protein] + Malonyl-[acyl-carrier protein] <=> Acetoacetyl-[acp]. Reaction R04355 (fabB, fabF, J2J98_12395, J2J98_12400), as in step 1 of module M00083.
- Alternative to steps 3-4: Acetyl-CoA + Malonyl-[acyl-carrier protein] <=> Acetoacetyl-[acp]. Acetyl-CoA + Malonyl-[acyl-carrier protein] <=> Acetoacetyl-[acp] + CoA + CO2 (R10707, EC 2.3.1.180). Catalysed by 3-oxoacyl-[acyl-carrier-protein] synthase III: J2J98_07620.

## dTDP-L-Rha biosynthesis, Glc-1P => dTDP-L-Rha (module M00793, complete in this genome)
Step 1: D-Glucose 1-phosphate <=> dTDP-glucose. dTTP + D-Glucose 1-phosphate <=> Diphosphate + dTDP-glucose (R02328, EC 2.7.7.24). Catalysed by glucose-1-phosphate thymidylyltransferase: rfbA (J2J98_03725), rfbA (J2J98_07540).
Step 2: dTDP-glucose <=> dTDP-4-oxo-6-deoxy-D-glucose. dTDP-glucose <=> dTDP-4-oxo-6-deoxy-D-glucose + H2O (R06513, EC 4.2.1.46). Catalysed by dTDP-glucose 4,6-dehydratase: rfbB (J2J98_03830), rfbB (J2J98_07550).
Step 3: dTDP-4-oxo-6-deoxy-D-glucose <=> dTDP-4-dehydro-beta-L-rhamnose (R06514, EC 5.1.3.13). Catalysed by dTDP-4-dehydrorhamnose 3,5-epimerase: rfbC (J2J98_01185), rfbC (J2J98_07555).
Step 4: dTDP-4-dehydro-beta-L-rhamnose <=> dTDP-L-rhamnose. dTDP-L-rhamnose + NADP+ <=> dTDP-4-dehydro-beta-L-rhamnose + NADPH + H+ (R02777, EC 1.1.1.133). Catalysed by dTDP-4-dehydrorhamnose reductase: rfbD (J2J98_07545).

## Lipoic acid biosynthesis, plants and bacteria, octanoyl-ACP => dihydrolipoyl-E2/H (module M00881, complete in this genome)
Step 1: Octanoyl-[acp] <=> [Lipoyl-carrier protein E2]-N6-octanoyl-L-lysine. Octanoyl-[acp] + Lipoyl-carrier protein E2 <=> [Lipoyl-carrier protein E2]-N6-octanoyl-L-lysine + Acyl-carrier protein (R12427, EC 2.3.1.181). Catalysed by lipoyl(octanoyl) transferase: lipB (J2J98_11160).
Step 2: [Lipoyl-carrier protein E2]-N6-octanoyl-L-lysine <=> Enzyme N6-(dihydrolipoyl)lysine. [Lipoyl-carrier protein E2]-N6-octanoyl-L-lysine + [Fe-S] cluster scaffold protein carrying a [4Fe-4S]2+ cluster + 2 S-Adenosyl-L-methionine + 2 Reduced [2Fe-2S] ferredoxin + 8 H+ <=> Enzyme N6-(dihydrolipoyl)lysine + [Fe-S] cluster scaffold protein + 2 Hydrogen sulfide + 4 Fe2+ + 2 L-Methionine + 2 5'-Deoxyadenosine + 2 Oxidized [2Fe-2S] ferredoxin (R12423, EC 2.8.1.8). Catalysed by lipoyl synthase: lipA (J2J98_10045).
Step 3: From the substrate of step 1: Octanoyl-[acp] <=> [Glycine cleavage system H]-N6-octanoyl-L-lysine. Octanoyl-[acp] + Glycine cleavage system H <=> [Glycine cleavage system H]-N6-octanoyl-L-lysine + Acyl-carrier protein (R12428, EC 2.3.1.181). Catalysed by lipoyl(octanoyl) transferase: lipB.
Step 4: [Glycine cleavage system H]-N6-octanoyl-L-lysine <=> Dihydrolipoylprotein. [Glycine cleavage system H]-N6-octanoyl-L-lysine + [Fe-S] cluster scaffold protein carrying a [4Fe-4S]2+ cluster + 2 S-Adenosyl-L-methionine + 2 Reduced [2Fe-2S] ferredoxin + 8 H+ <=> Dihydrolipoylprotein + [Fe-S] cluster scaffold protein + 2 Hydrogen sulfide + 4 Fe2+ + 2 L-Methionine + 2 5'-Deoxyadenosine + 2 Oxidized [2Fe-2S] ferredoxin (R12424, EC 2.8.1.8). Catalysed by lipoyl synthase: lipA.

## Guanine ribonucleotide degradation, GMP => Urate (module M00959, complete in this genome)
Step 1: GMP <=> Guanosine. GMP + H2O <=> Guanosine + Orthophosphate (R01227, EC 3.1.3.5). Catalysed by 5'/3'-nucleotidase: surE; 5'-nucleotidase / UDP-sugar diphosphatase: J2J98_18085.
Step 2: Guanosine <=> Guanine. Guanosine + Orthophosphate <=> Guanine + alpha-D-Ribose 1-phosphate (R02147, EC 2.4.2.1). Catalysed by purine-nucleoside phosphorylase: J2J98_00975; purine-nucleoside/S-methyl-5'-thioadenosine phosphorylase / adenosine deaminase: pgeF.
Step 3: Guanine <=> Xanthine. Guanine + H2O <=> Xanthine + Ammonia (R01676, EC 3.5.4.3). Catalysed by guanine deaminase: guaD (J2J98_15745).
Step 4: Xanthine <=> Urate. Reaction R02103 (xdhA, xdhB), as in step 7 of module M00958.

## Ectoine degradation, ectoine => aspartate (module M00919, complete in this genome)
Step 1: Ectoine <=> N(alpha)-Acetyl-L-2,4-diaminobutyrate. Ectoine + H2O <=> N(alpha)-Acetyl-L-2,4-diaminobutyrate (R09800, EC 3.5.4.44). Catalysed by ectoine hydrolase: doeA (J2J98_21075), J2J98_26260, J2J98_26275.
Step 2: N(alpha)-Acetyl-L-2,4-diaminobutyrate <=> L-2,4-Diaminobutanoate. N(alpha)-Acetyl-L-2,4-diaminobutyrate + H2O <=> L-2,4-Diaminobutanoate + Acetate (R09801, EC 3.5.1.125). Catalysed by N2-acetyl-L-2,4-diaminobutanoate deacetylase: doeB (J2J98_21080).
Step 3: L-2,4-Diaminobutanoate <=> L-Aspartate 4-semialdehyde. Reaction R06977 (ectB, J2J98_21020, J2J98_26225), as in step 3 of module M00033.
Step 4: L-Aspartate 4-semialdehyde <=> L-Aspartate. L-Aspartate 4-semialdehyde + NAD+ + H2O <=> L-Aspartate + NADH + H+ (R09805, EC 1.2.1.-). Catalysed by aspartate-semialdehyde dehydrogenase: J2J98_21025.

## Thiamine salvage pathway, HMP/HET => TMP (module M00899, complete in this genome)
Step 1: 5-(2-Hydroxyethyl)-4-methylthiazole <=> 4-Methyl-5-(2-phosphooxyethyl)thiazole. ATP + 5-(2-Hydroxyethyl)-4-methylthiazole <=> ADP + 4-Methyl-5-(2-phosphooxyethyl)thiazole (R04448, EC 2.7.1.50). Catalysed by hydroxyethylthiazole kinase: thiM (J2J98_25470).
Step 2: New starting compound: 4-Amino-5-hydroxymethyl-2-methylpyrimidine <=> 4-Amino-2-methyl-5-(phosphooxymethyl)pyrimidine. ATP + 4-Amino-5-hydroxymethyl-2-methylpyrimidine <=> ADP + 4-Amino-2-methyl-5-(phosphooxymethyl)pyrimidine (R03471, EC 2.7.1.49). Catalysed by hydroxymethylpyrimidine/phosphomethylpyrimidine kinase: thiD (J2J98_25460).
Step 3: 4-Amino-2-methyl-5-(phosphooxymethyl)pyrimidine <=> 4-Amino-5-hydroxymethyl-2-methylpyrimidine diphosphate. ATP + 4-Amino-2-methyl-5-(phosphooxymethyl)pyrimidine <=> ADP + 4-Amino-5-hydroxymethyl-2-methylpyrimidine diphosphate (R04509, EC 2.7.4.7). Catalysed by hydroxymethylpyrimidine/phosphomethylpyrimidine kinase: thiD.
Step 4: 4-Amino-5-hydroxymethyl-2-methylpyrimidine diphosphate + 4-Methyl-5-(2-phosphooxyethyl)thiazole <=> Thiamin monophosphate. 4-Amino-5-hydroxymethyl-2-methylpyrimidine diphosphate + 4-Methyl-5-(2-phosphooxyethyl)thiazole <=> Diphosphate + Thiamin monophosphate (R03223, EC 2.5.1.3). Catalysed by thiamine-phosphate pyrophosphorylase: J2J98_17925, thiE (J2J98_25465), J2J98_29860.

## Serine biosynthesis, glycerate-3P => serine (module M00020, complete in this genome)
Step 1: 3-Phospho-D-glycerate <=> 3-Phosphonooxypyruvate. 3-Phospho-D-glycerate + NAD+ <=> 3-Phosphonooxypyruvate + NADH + H+ (R01513, EC 1.1.1.95). Catalysed by D-3-phosphoglycerate dehydrogenase / 2-oxoglutarate reductase: J2J98_17515, J2J98_23085.
Step 2: 3-Phosphonooxypyruvate <=> O-Phospho-L-serine. O-Phospho-L-serine + 2-Oxoglutarate <=> 3-Phosphonooxypyruvate + L-Glutamate (R04173, EC 2.6.1.52). Catalysed by phosphoserine aminotransferase: J2J98_17520.
Step 3: O-Phospho-L-serine <=> L-Serine. O-Phospho-L-serine + H2O <=> L-Serine + Orthophosphate (R00582, EC 3.1.3.3). Catalysed by phosphoserine phosphatase: serB (J2J98_14080).

## Phenylalanine biosynthesis, chorismate => phenylpyruvate => phenylalanine (module M00024, complete in this genome)
Step 1: Chorismate <=> Prephenate (R01715, EC 5.4.99.5). Catalysed by chorismate mutase: J2J98_20130.
Step 2: Prephenate <=> Phenylpyruvate. Prephenate <=> Phenylpyruvate + H2O + CO2 (R01373, EC 4.2.1.51). Catalysed by prephenate dehydratase: J2J98_00675.
Step 3: Phenylpyruvate <=> L-Phenylalanine. L-Phenylalanine + 2-Oxoglutarate <=> Phenylpyruvate + L-Glutamate (R00694, EC 2.6.1.1, 2.6.1.57, 2.6.1.9). Catalysed by aspartate aminotransferase: J2J98_15110, J2J98_26630; histidinol-phosphate aminotransferase: J2J98_06665, J2J98_19365, J2J98_20395, J2J98_26700; aromatic-amino-acid transaminase: J2J98_23540.

## Tyrosine biosynthesis, chorismate => arogenate => tyrosine (module M00040, complete in this genome)
Step 1: Chorismate <=> Prephenate. Reaction R01715 (J2J98_20130), as in step 1 of module M00024.
Step 2: Prephenate <=> L-Arogenate. Oxaloacetate + L-Arogenate <=> L-Aspartate + Prephenate (R01731, EC 2.6.1.57). Catalysed by aromatic-amino-acid transaminase: J2J98_23540.
Step 3: L-Arogenate <=> L-Tyrosine. L-Arogenate + NAD+ <=> L-Tyrosine + CO2 + NADH + H+ (R00732, EC 1.3.1.43). Catalysed by cyclohexadieny/prephenate dehydrogenase: J2J98_19360.

## Proline biosynthesis, glutamate => proline (module M00015, complete in this genome)
Step 1: L-Glutamate <=> L-Glutamyl 5-phosphate. ATP + L-Glutamate <=> ADP + L-Glutamyl 5-phosphate (R00239, EC 2.7.2.11). Catalysed by glutamate 5-kinase: J2J98_20690.
Step 2: L-Glutamyl 5-phosphate <=> L-Glutamate 5-semialdehyde. L-Glutamate 5-semialdehyde + Orthophosphate + NADP+ <=> L-Glutamyl 5-phosphate + NADPH + H+ (R03313, EC 1.2.1.41). Catalysed by glutamate-5-semialdehyde dehydrogenase: J2J98_20695.
Step 3: L-Glutamate 5-semialdehyde <=> (S)-1-Pyrroline-5-carboxylate. L-Glutamate 5-semialdehyde <=> (S)-1-Pyrroline-5-carboxylate + H2O (R03314). Non-enzymatic.
Step 4: (S)-1-Pyrroline-5-carboxylate <=> L-Proline. L-Proline + NADP+ <=> (S)-1-Pyrroline-5-carboxylate + NADPH + H+ (R01251, EC 1.5.1.2). Catalysed by pyrroline-5-carboxylate reductase: J2J98_15205, J2J98_22875.

## Propanoyl-CoA metabolism, propanoyl-CoA => succinyl-CoA (module M00741, complete in this genome)
Step 1: Propanoyl-CoA <=> (S)-Methylmalonyl-CoA. ATP + Propanoyl-CoA + HCO3- <=> ADP + Orthophosphate + (S)-Methylmalonyl-CoA (R01859, EC 6.4.1.3). Catalysed by propionyl-CoA carboxylase alpha subunit: J2J98_11175; propionyl-CoA carboxylase beta subunit: J2J98_11205; acetyl-CoA/propionyl-CoA/long-chain acyl-CoA carboxylase, biotin carboxylase, biotin carboxyl carrier protein: J2J98_27345.
Step 2: (S)-Methylmalonyl-CoA <=> (R)-Methylmalonyl-CoA. (R)-Methylmalonyl-CoA <=> (S)-Methylmalonyl-CoA (R02765, EC 5.1.99.1). Catalysed by methylmalonyl-CoA/ethylmalonyl-CoA epimerase: mce (J2J98_08060).
Step 3: (R)-Methylmalonyl-CoA <=> Succinyl-CoA (R00833, EC 5.4.99.2). Catalysed by methylmalonyl-CoA mutase: scpA (J2J98_29275).

## UDP-Glc biosynthesis, Glc => UDP-Glc (module M00549, complete in this genome)
Step 1: alpha-D-Glucose <=> alpha-D-Glucose 6-phosphate. ATP + alpha-D-Glucose <=> ADP + alpha-D-Glucose 6-phosphate (R01786, EC 2.7.1.2). Catalysed by glucokinase: J2J98_00875.
Step 2: alpha-D-Glucose 6-phosphate <=> D-Glucose 1-phosphate. D-Glucose 1-phosphate <=> alpha-D-Glucose 6-phosphate (R00959, EC 5.4.2.2). Catalysed by phosphoglucomutase: J2J98_18300.
Step 3: D-Glucose 1-phosphate <=> UDP-glucose. UTP + D-Glucose 1-phosphate <=> Diphosphate + UDP-glucose (R00289, EC 2.7.7.9). Catalysed by UTP--glucose-1-phosphate uridylyltransferase: galU (J2J98_18115).

## Betaine biosynthesis, choline => betaine (module M00555, complete in this genome)
Step 1: Choline <=> Betaine aldehyde. Choline + Acceptor <=> Betaine aldehyde + Reduced acceptor (R01025, EC 1.1.99.1). Catalysed by choline dehydrogenase: betA (J2J98_05595).
Step 2: Betaine aldehyde <=> Betaine. Betaine aldehyde + NAD+ + H2O <=> Betaine + NADH + 2 H+ (R02565, EC 1.2.1.8). Catalysed by betaine-aldehyde dehydrogenase: betB (J2J98_05600). Alternatively: Betaine aldehyde + NADP+ + H2O <=> Betaine + NADPH + 2 H+ (R02566, EC 1.2.1.8). Catalysed by betaine-aldehyde dehydrogenase: betB.

## Phosphatidylcholine (PC) biosynthesis, PE => PC (module M00091, complete in this genome)
Step 1: Phosphatidylethanolamine <=> Phosphatidyl-N-methylethanolamine. S-Adenosyl-L-methionine + Phosphatidylethanolamine <=> S-Adenosyl-L-homocysteine + Phosphatidyl-N-methylethanolamine (R02056, EC 2.1.1.17). Catalysed by phosphatidylethanolamine/phosphatidyl-N-methylethanolamine N-methyltransferase: J2J98_01555, J2J98_02210, J2J98_06005, J2J98_25770.
Step 2: Phosphatidyl-N-methylethanolamine <=> Phosphatidyl-N-dimethylethanolamine. S-Adenosyl-L-methionine + Phosphatidyl-N-methylethanolamine <=> S-Adenosyl-L-homocysteine + Phosphatidyl-N-dimethylethanolamine (R03424, EC 2.1.1.71). Catalysed by phosphatidylethanolamine/phosphatidyl-N-methylethanolamine N-methyltransferase: J2J98_01555, J2J98_02210, J2J98_06005, J2J98_25770.
Step 3: Phosphatidyl-N-dimethylethanolamine <=> Phosphatidylcholine. S-Adenosyl-L-methionine + Phosphatidyl-N-dimethylethanolamine <=> S-Adenosyl-L-homocysteine + Phosphatidylcholine (R01320, EC 2.1.1.71). Catalysed by phosphatidylethanolamine/phosphatidyl-N-methylethanolamine N-methyltransferase: J2J98_01555, J2J98_02210, J2J98_06005, J2J98_25770.

## Phosphatidylethanolamine (PE) biosynthesis, PA => PS => PE (module M00093, complete in this genome)
Step 1: Phosphatidate <=> CDP-diacylglycerol. CTP + Phosphatidate <=> Diphosphate + CDP-diacylglycerol (R01799, EC 2.7.7.41). Catalysed by phosphatidate cytidylyltransferase: J2J98_09930, J2J98_30045.
Step 2: CDP-diacylglycerol <=> Phosphatidylserine. CDP-diacylglycerol + L-Serine <=> CMP + Phosphatidylserine (R01800, EC 2.7.8.8). Catalysed by CDP-diacylglycerol---serine O-phosphatidyltransferase: pssA (J2J98_07060).
Step 3: Phosphatidylserine <=> Phosphatidylethanolamine. Phosphatidylserine <=> Phosphatidylethanolamine + CO2 (R02055, EC 4.1.1.65). Catalysed by phosphatidylserine decarboxylase: J2J98_07065.

## Arginine biosynthesis, ornithine => arginine (module M00844, complete in this genome)
Step 1: Carbamoyl phosphate + L-Ornithine <=> L-Citrulline. Carbamoyl phosphate + L-Ornithine <=> Orthophosphate + L-Citrulline (R01398, EC 2.1.3.3). Catalysed by ornithine carbamoyltransferase: argF (J2J98_02515).
Step 2: L-Citrulline + L-Aspartate <=> N-(L-Arginino)succinate. ATP + L-Citrulline + L-Aspartate <=> AMP + Diphosphate + N-(L-Arginino)succinate (R01954, EC 6.3.4.5). Catalysed by argininosuccinate synthase: J2J98_12995, J2J98_19965.
Step 3: N-(L-Arginino)succinate <=> L-Arginine + Fumarate. N-(L-Arginino)succinate <=> Fumarate + L-Arginine (R01086, EC 4.3.2.1). Catalysed by argininosuccinate lyase: argH (J2J98_19290).

## UDP-Xyl/L-Ara biosynthesis, UDP-Glc => UDP-Xyl => UDP-L-Ala (module M00997, complete in this genome)
Step 1: UDP-glucose <=> UDP-glucuronate. UDP-glucose + H2O + 2 NAD+ <=> UDP-glucuronate + 2 NADH + 2 H+ (R00286, EC 1.1.1.22). Catalysed by UDPglucose 6-dehydrogenase: J2J98_16345.
Step 2: UDP-glucuronate <=> UDP-D-xylose. UDP-glucuronate <=> UDP-D-xylose + CO2 (R01384, EC 4.1.1.35). Catalysed by UDP-glucuronate decarboxylase: J2J98_00345, J2J98_06805, J2J98_16125, J2J98_29665.
Step 3: UDP-D-xylose <=> UDP-L-arabinose. UDP-L-arabinose <=> UDP-D-xylose (R01473, EC 5.1.3.5). Catalysed by UDP-arabinose 4-epimerase: galE (J2J98_00350).

## UDP-QuiNAc biosynthesis, UDP-GlcNAc => UDP-QuiNAc (module M01009, complete in this genome)
Step 1: UDP-N-acetyl-alpha-D-glucosamine <=> UDP-2-acetamido-4-dehydro-2,6-dideoxyglucose. UDP-N-acetyl-alpha-D-glucosamine <=> UDP-2-acetamido-4-dehydro-2,6-dideoxyglucose + H2O (R10266, EC 4.2.1.135). Catalysed by UDP-N-acetylglucosamine 4,6-dehydratase: J2J98_29325.
Step 2: UDP-2-acetamido-4-dehydro-2,6-dideoxyglucose <=> UDP-2-acetamido-2,6-dideoxy-alpha-D-glucose. UDP-2-acetamido-4-dehydro-2,6-dideoxyglucose + NADPH + H+ <=> UDP-2-acetamido-2,6-dideoxy-alpha-D-glucose + NADP+ (R12556, EC 1.1.1.426). Catalysed by UDP-N-acetyl-alpha-D-quinovosamine dehydrogenase: J2J98_14340. Alternatively: UDP-2-acetamido-4-dehydro-2,6-dideoxyglucose + NADH + H+ <=> UDP-2-acetamido-2,6-dideoxy-alpha-D-glucose + NAD+ (R12760, EC 1.1.1.426). Catalysed by UDP-N-acetyl-alpha-D-quinovosamine dehydrogenase: J2J98_14340.

## GDP-D-Rha biosynthesis, GDP-Man => GDP-D-Rha (module M01018, complete in this genome)
Step 1: GDP-mannose <=> GDP-4-dehydro-6-deoxy-D-mannose. GDP-mannose <=> GDP-4-dehydro-6-deoxy-D-mannose + H2O (R00888, EC 4.2.1.47). Catalysed by GDPmannose 4,6-dehydratase: gmd (J2J98_03835), gmd (J2J98_06760).
Step 2: GDP-4-dehydro-6-deoxy-D-mannose <=> GDP-6-deoxy-D-mannose. GDP-6-deoxy-D-mannose + NAD+ <=> GDP-4-dehydro-6-deoxy-D-mannose + NADH + H+ (R03397, EC 1.1.1.281). Catalysed by GDP-4-dehydro-6-deoxy-D-mannose reductase: J2J98_03760. Alternatively: GDP-6-deoxy-D-mannose + NADP+ <=> GDP-4-dehydro-6-deoxy-D-mannose + NADPH + H+ (R03399, EC 1.1.1.281). Catalysed by GDP-4-dehydro-6-deoxy-D-mannose reductase: J2J98_03760.

## Cysteine biosynthesis, serine => cysteine (module M00021, complete in this genome)
Step 1: L-Serine <=> O-Acetyl-L-serine. L-Serine + Acetyl-CoA <=> O-Acetyl-L-serine + CoA (R00586, EC 2.3.1.30). Catalysed by serine O-acetyltransferase: cysE (J2J98_09855), cysE (J2J98_18450).
Step 2: O-Acetyl-L-serine + Hydrogen sulfide <=> L-Cysteine. O-Acetyl-L-serine + Hydrogen sulfide <=> L-Cysteine + Acetate (R00897, EC 2.5.1.47). Catalysed by cysteine synthase: cysK (J2J98_01600), J2J98_09030.

## Polyamine biosynthesis, arginine => ornithine => putrescine (module M00134, complete in this genome)
Step 1: L-Arginine <=> L-Ornithine. L-Arginine + H2O <=> L-Ornithine + Urea (R00551, EC 3.5.3.1). Catalysed by arginase: rocF (J2J98_19600).
Step 2: L-Ornithine <=> Putrescine. L-Ornithine <=> Putrescine + CO2 (R00670, EC 4.1.1.17). Catalysed by ornithine decarboxylase: J2J98_18470.

## Glutathione biosynthesis, glutamate => glutathione (module M00118, complete in this genome)
Step 1: L-Glutamate <=> gamma-L-Glutamyl-L-cysteine. ATP + L-Glutamate + L-Cysteine <=> ADP + Orthophosphate + gamma-L-Glutamyl-L-cysteine (R00894, EC 6.3.2.2). Catalysed by glutamate---cysteine ligase: J2J98_03925.
Step 2: gamma-L-Glutamyl-L-cysteine <=> Glutathione. ATP + gamma-L-Glutamyl-L-cysteine + Glycine <=> ADP + Orthophosphate + Glutathione (R00497, EC 6.3.2.3). Catalysed by glutathione synthase: gshB (J2J98_01585).

## Assimilatory nitrate reduction, nitrate => ammonia (module M00531, complete in this genome)
Step 1: Nitrate <=> Nitrite. Reaction R00791 or R00794 or R00796 or R00798.
Step 2: Nitrite <=> Ammonia. Ammonia + 3 NAD+ + 2 H2O <=> Nitrite + 3 NADH + 3 H+ (R00787, EC 1.7.1.4). Catalysed by nitrite reductase [NAD(P)H] small subunit: nirD (J2J98_09065); nitrite reductase [NAD(P)H] large subunit: J2J98_09070. Alternatively: Ammonia + 3 NADP+ + 2 H2O <=> Nitrite + 3 NADPH + 3 H+ (R00789, EC 1.7.1.4). Catalysed by nitrite reductase [NAD(P)H] small subunit: nirD; nitrite reductase [NAD(P)H] large subunit: J2J98_09070.

## CAM (Crassulacean acid metabolism), light (module M00169, complete in this genome)
Step 1: (S)-Malate <=> Pyruvate + CO2. (S)-Malate + NADP+ <=> Pyruvate + CO2 + NADPH + H+ (R00216, EC 1.1.1.40). Catalysed by malate dehydrogenase (oxaloacetate-decarboxylating)(NADP+): J2J98_01925, J2J98_11795.
